Starch and sucrose metabolism - Flavobacteriaceae bacterium 3519-10
KEGG pathway fba00500
Organism: Flavobacteriaceae bacterium 3519-10 (Prokaryotes > Bacteria > Bacteroidota > unclassified Flavobacteriaceae)
Derived from the reference map by orthology, which does not show that the pathway is active here.
Class: Metabolism > Carbohydrate metabolism

Glycogen biosynthesis, glucose-1P => glycogen/starch (module M00854, complete in this genome)
1. D-Glucose 1-phosphate => UDP-glucose. Reaction R00289. No gene is listed for this step.
2. UDP-glucose => Amylose. Reaction R00292. No gene is listed for this step.
3. From the substrate of step 1: D-Glucose 1-phosphate => ADP-glucose. ATP + D-Glucose 1-phosphate <=> Diphosphate + ADP-glucose (R00948, EC 2.7.7.27). Catalysed by glucose-1-phosphate adenylyltransferase: FIC_00777.
4. ADP-glucose => Amylose. ADP-glucose + Amylose <=> ADP + Amylose (R02421, EC 2.4.1.21). Catalysed by starch synthase: FIC_00485, FIC_00588.
5. Amylose <=> Starch (R02110, EC 2.4.1.18). Catalysed by 1,4-alpha-glucan branching enzyme: FIC_00587.

Glycogen degradation, glycogen => glucose-6P (module M00855, partly present)
1. Starch => D-Glucose 1-phosphate. Starch + Orthophosphate <=> Amylose + D-Glucose 1-phosphate (R02111, EC 2.4.1.1). Catalysed by glycogen phosphorylase: FIC_01628; 4-alpha-glucanotransferase: FIC_00399.
2. D-Glucose 1-phosphate <=> D-Glucose 6-phosphate (R08639, EC 5.4.2.2). Catalysed by phosphoglucomutase: FIC_01434.

Further reactions
  D-Glucose => D-Glucose 6-phosphate. ATP + D-Glucose <=> ADP + D-Glucose 6-phosphate (R00299, EC 2.7.1.2). Catalysed by glucokinase: FIC_01474; glucokinase: FIC_02513.
  D-Glucose 6-phosphate <=> D-Fructose 6-phosphate (R00771, EC 5.3.1.9). Catalysed by glucose-6-phosphate isomerase: FIC_00127.
  Cellobiose => D-Glucose. Cellobiose + H2O <=> 2 D-Glucose (R00306, EC 3.2.1.21). Catalysed by beta-glucosidase: FIC_01521.
  Cellodextrin => Cellobiose + D-Glucose. Cellodextrin + (n-2) H2O <=> (n-2) D-Glucose + Cellobiose (R02887, EC 3.2.1.21). Catalysed by beta-glucosidase: FIC_01521.
  Starch => D-Glucose. Starch + H2O <=> D-Glucose + Starch (R01790, EC 3.2.1.3). Catalysed by glucan 1,4-alpha-glucosidase: FIC_00545.
  Starch <=> Dextrin + Maltose (R02112, EC 3.2.1.1, 3.2.1.133). Catalysed by alpha-amylase: FIC_00730, FIC_01780, FIC_02202; cyclomaltodextrinase / maltogenic alpha-amylase / neopullulanase: FIC_01727.
  Maltose => D-Glucose + Amylose. Amylose + n D-Glucose <=> n Maltose (R05196, EC 2.4.1.25). Catalysed by 4-alpha-glucanotransferase: FIC_00399.
  Dextrin => D-Glucose. Dextrin + H2O <=> D-Glucose + Dextrin (R01791, EC 3.2.1.3). Catalysed by glucan 1,4-alpha-glucosidase: FIC_00545.
  Cyclomaltodextrin => Maltodextrin. Cyclomaltodextrin + H2O <=> Maltodextrin (R03122, EC 3.2.1.54). Catalysed by cyclomaltodextrinase / maltogenic alpha-amylase / neopullulanase: FIC_01727.
  Maltodextrin => Maltose. Maltodextrin + H2O <=> Maltose (R11262, EC 3.2.1.1, 3.2.1.133). Catalysed by alpha-amylase: FIC_00730, FIC_01780, FIC_02202; cyclomaltodextrinase / maltogenic alpha-amylase / neopullulanase: FIC_01727.
  beta-D-Glucoside => D-Glucose. beta-D-Glucoside + H2O <=> D-Glucose + ROH (R03527, EC 3.2.1.21). Catalysed by beta-glucosidase: FIC_01521.

Modules complete in this genome
  Glycogen biosynthesis, glucose-1P => glycogen/starch (M00854)
